One subsystem of ZS_bin_16_pep (JianfengLiu1/Biohydrogen_GEMs_iMeta), a genome-scale metabolic model of an organism or community that the file does not name: 10 reactions and 6 genes.
The model file names no subsystems; reactions are grouped by the subsystem or pathway that their identifiers have in BiGG, VMH, KEGG or MetaCyc, so a group may be only a fragment of its pathway.

1. Iron (II) transport via ABC system (periplasm)
   ATP [cytosol] + Fe2+ [periplasm] + H2O [cytosol] → ADP [cytosol] + Fe2+ [cytosol] + H+ [cytosol] + Phosphate [cytosol]
   Genes: ZS_bin_16_GM000127
   MetaNetX MNXR99504

2. Dicitrate Fe(III) binding (spontaneous)
   2 Citrate + Iron (Fe3+) → Fe(III)dicitrate  (extracellular space)
   Genes: none (spontaneous)

3. Potassium transport out via proton antiport (periplasm)
   H+ [periplasm] + Potassium [cytosol] → H+ [cytosol] + Potassium [periplasm]
   Genes: ZS_bin_16_GM000751
   Rhea 29467, 29468; MetaNetX MNXR100939

4. Manganese Mn2 transport via ABC system periplasm, EC 3.6.3.35
   ATP [cytosol] + H2O [cytosol] + Manganese [periplasm] → ADP [cytosol] + H+ [cytosol] + Manganese [cytosol] + Phosphate [cytosol]
   Genes: ZS_bin_16_GM000127
   Rhea 17365, 17366; MetaNetX MNXR101680

5. Sodium proton antiporter (H:NA is 2) (periplasm)
   2 H+ [periplasm] + Sodium [cytosol] → 2 H+ [cytosol] + Sodium [periplasm]
   Genes: ZS_bin_16_GM000841
   Rhea 29251, 29252; MetaNetX MNXR101915

6. O2 transport via diffusion (periplasm)
   O2 [periplasm] ⇌ O2 [cytosol]
   Genes: none (spontaneous)
   MetaNetX MNXR102090

7. Thiosulfate transport via ABC system (periplasm), EC 3.6.3.25
   ATP [cytosol] + H2O [cytosol] + Thiosulfate [periplasm] → ADP [cytosol] + H+ [cytosol] + Phosphate [cytosol] + Thiosulfate [cytosol]
   Genes: ZS_bin_16_GM000901
   Rhea 29871, 29872; MetaNetX MNXR104964

8. Ammonia reversible transport (periplasm)
   Ammonium [periplasm] ⇌ Ammonium [cytosol]

9. Nickle (Ni+2) ABC transporter (periplasm), EC 3.6.3.24
   ATP [cytosol] + H2O [cytosol] + Nickel [cytosol] → ADP [cytosol] + H+ [cytosol] + Nickel [periplasm] + Phosphate [cytosol]
   Rhea 15557, 15558; MetaNetX MNXR101955

10. Nickel transport via ABC system (uptake, periplasm), EC 3.6.3.24
   ATP [cytosol] + H2O [cytosol] + Nickel [periplasm] → ADP [cytosol] + H+ [cytosol] + Nickel [cytosol] + Phosphate [cytosol]
   Genes: ZS_bin_16_GM000315 and ZS_bin_16_GM000862
   Rhea 15557, 15558; MetaNetX MNXR101959

Genes: ZS_bin_16_GM000127, ZS_bin_16_GM000751, ZS_bin_16_GM000841, ZS_bin_16_GM000315, ZS_bin_16_GM000862, ZS_bin_16_GM000901

Subsystem: Inorganic Ion Transport and Metabolism